One subsystem of AGORA2 Escherichia coli PA5, a genome-scale metabolic model of Escherichia coli PA5, version 2.01: 25 reactions and 24 genes.

1. 3-hydroxycinnamate hydroxylase, EC 1.14.13.-
   3-hydroxycinnamic acid + H+ + NADH + O2 -> 2,3-dihydroxicinnamic acid + H2O + NAD+  (cytosol)
   Genes: ECPA5_RS23015
   MetaNetX MNXR156

2. 3-(3-hydroxy-phenyl)propionate hydroxylase, EC 1.14.13.-
   3-(3-hydroxy-phenyl)propionate + H+ + NADH + O2 -> 3-(2,3-Dihydroxyphenyl)propanoate + H2O + NAD+  (cytosol)
   Genes: ECPA5_RS23015
   MetaNetX MNXR162

3. Cinnamate dioxygenase, EC 1.14.12.19, 1.14.12.-
   trans-Cinnamate + H+ + NADH + O2 -> cis-3-(3-carboxyethenyl)-3,5-cyclohexadiene-1,2-diol + NAD+  (cytosol)
   Genes: ECPA5_RS09285 or ECPA5_RS09280
   MetaNetX MNXR1169

4. 2,3-dihydroxycinnamate dehydrogenase, EC 1.3.1.87
   cis-3-(3-carboxyethenyl)-3,5-cyclohexadiene-1,2-diol + NAD+ -> 2,3-dihydroxicinnamic acid + H+ + NADH  (cytosol)
   Genes: ECPA5_RS09275
   MetaNetX MNXR1546

5. 3-deoxy-D-arabino-heptulosonate 7-phosphate synthetase, EC 4.1.2.15
   D-Erythrose 4-phosphate + H2O + Phosphoenolpyruvate -> 2-Dehydro-3-deoxy-D-arabino-heptonate 7-phosphate + phosphate  (cytosol)
   Genes: unknown genes and (ECPA5_RS21125 or ECPA5_RS14140 or ECPA5_RS09015)
   MetaNetX MNXR1486

6. 3-dehydroquinate synthase, EC 4.2.3.4
   2-Dehydro-3-deoxy-D-arabino-heptonate 7-phosphate -> 3-Dehydroquinate + phosphate  (cytosol)
   Genes: ECPA5_RS05395
   MetaNetX MNXR1594

7. 3-dehydroquinate dehydratase, irreversible, EC 4.2.1.10
   3-Dehydroquinate -> 3-Dehydroshikimate + H2O  (cytosol)
   Genes: ECPA5_RS14205
   MetaNetX MNXR55233

8. shikimate dehydrogenase, EC 1.1.1.25
   3-Dehydroshikimate + H+ + NADPH <-> NADP+ + Shikimate  (cytosol)
   Genes: ECPA5_RS05815 or ECPA5_RS0126740
   MetaNetX MNXR55917

9. shikimate kinase, EC 2.7.1.71
   ATP + Shikimate -> ADP + H+ + Shikimate 5-phosphate  (cytosol)
   Genes: 1005490.3.4097_1.peg
   MetaNetX MNXR4842

10. 3-phosphoshikimate 1-carboxyvinyltransferase, EC 2.5.1.19
   Phosphoenolpyruvate + Shikimate 5-phosphate <-> 5-O-(1-Carboxyvinyl)-3-phosphoshikimate + phosphate  (cytosol)
   Genes: 1005490.3.1032_6.peg
   MetaNetX MNXR4464

11. chorismate synthase, EC 4.2.3.5
   5-O-(1-Carboxyvinyl)-3-phosphoshikimate -> chorismate + phosphate  (cytosol)
   Genes: 1005490.3.3011.peg
   MetaNetX MNXR1160

12. chorismate mutase, EC 5.4.99.5
   chorismate -> Prephenate  (cytosol)
   Genes: 1005490.3.3314_10_13.peg or 1005490.3.3315_10_23.peg
   MetaNetX MNXR1159

13. L-arogenate:2-oxoglutarate aminotransferase, EC 2.6.1.57
   L-Arogenate + Oxaloacetate <-> L-aspartate + Prephenate  (cytosol)
   Genes: 1005490.3.1052_16_21.peg or 1005490.3.1052_16_21.peg or 1005490.3.2667_20.peg or 1005490.3.4867_16.peg
   MetaNetX MNXR8691

14. prephenate dehydratase, EC 4.2.1.51
   H+ + Prephenate -> CO2 + H2O + keto-phenylpyruvate  (cytosol)
   Genes: 1005490.3.3314_10_13.peg
   MetaNetX MNXR4404

15. Phenylalanine Transaminase, EC 2.6.1.1, 2.6.1.42, 2.6.1.5, 2.6.1.57, 2.6.1.58, 2.6.1.9
   2-Oxoglutarate + L-phenylalanine <-> L-glutamate + keto-phenylpyruvate  (cytosol)
   Genes: 1005490.3.1052_16_21.peg or 1005490.3.1052_16_21.peg or 1005490.3.2667_20.peg or 1005490.3.4867_16.peg
   Rhea 25155; KEGG R00694; MetaNetX MNXR102631

16. 2-hydroxy-6-ketonona-2,4-dienedioic acid hydrolase, EC 3.7.1.-
   H2O + 2-Hydroxy-6-oxonona-2,4-diene-1,9-dioate -> H+ + 2-Oxopent-4-enoate + Succinate  (cytosol)
   Genes: ECPA5_RS23005
   MetaNetX MNXR71753

17. 2-oxopent-4-enoate hydratase, EC 4.2.1.80
   H2O + 2-Oxopent-4-enoate -> 4-Hydroxy-2-oxopentanoate  (cytosol)
   Genes: ECPA5_RS23000
   MetaNetX MNXR69594

18. 4-hydroxy-2-oxopentanoate aldolase, EC 4.1.3.39
   4-Hydroxy-2-oxopentanoate -> Acetaldehyde + Pyruvate  (cytosol)
   Genes: ECPA5_RS22990
   MetaNetX MNXR2997

19. 2-hydroxy-6-ketononotrienedioate hydrolase, EC 3.7.1.14
   H2O + 2-hydroxy-6-ketononatrienedioate -> Fumarate + H+ + 2-Oxopent-4-enoate  (cytosol)
   Genes: ECPA5_RS23005
   MetaNetX MNXR79300

20. Melilotate 3-monooxygenase, EC 1.14.13.4
   H+ + Melilotate + NADH + O2 -> 3-(2,3-Dihydroxyphenyl)propanoate + H2O + NAD+  (cytosol)
   Genes: ECPA5_RS23015
   MetaNetX MNXR7422

21. Phenylacetate Coenzyme A Ligase, EC 6.2.1.30
   ATP + CoA + phenylacetate -> AMP + phenylacetyl-CoA(4-) + Diphosphate  (cytosol)
   Rhea 20959; KEGG R02539; MetaNetX MNXR102315

22. predicted multicomponent oxygenase/reductase subunit for phenylacetic acid degradation, EC 1.14.13.149
   H2O + O2 + phenylacetyl-CoA(4-) -> cis-dihydrodiol derivative of phenylacetyl-CoA  (cytosol)

23. Beta-ketoadipyl-CoA thiolase, EC 2.3.1.16
   CoA + cis-dihydrodiol derivative of phenylacetyl-CoA + H2O -> Acetyl-CoA + 3-hydroxyadipyl-CoA  (cytosol)

24. Phenylpropanoate Dioxygenase, EC 1.14.12.19
   H+ + NADH + O2 + Phenylpropanoate -> cis-3-(3-carboxyethyl)-3,5-cyclohexadiene-1,2-diol + NAD+  (cytosol)
   Genes: ECPA5_RS09285 or ECPA5_RS09280 or (ECPA5_RS09270 and ECPA5_RS0127470)
   MetaNetX MNXR4410

25. 2,3-dihydroxyphenylpropionate dehydrogenase, EC 1.3.1.87
   cis-3-(3-carboxyethyl)-3,5-cyclohexadiene-1,2-diol + NAD+ -> 3-(2,3-Dihydroxyphenyl)propanoate + H+ + NADH  (cytosol)
   Genes: ECPA5_RS09275
   MetaNetX MNXR1582

Subsystem: Phenylalanine metabolism